Path2Models BMID000000141185: Phenylalanine metabolism
Organism: Mycoplasma hyopneumoniae (strain J / ATCC 25934 / NCTC 10110)
1 reaction.
The model assigns no subsystems; reactions are grouped by the KEGG pathway of their KEGG reaction, so a group may be only a fragment of its pathway. Arrows are two-way because the pipeline did not curate directions.

reaction | equation | compartment | EC | gene rule | PMID
MNXR353_i: acetaldehyde:NAD+ oxidoreductase (CoA-acetylating) | H(+) + NADH(2-) + acetyl-CoA(4-) <=> CoA + acetaldehyde + NAD(+) | intracellular | 1.2.1.10 | - | -